coefficient_update (AzizBenA/iABA974_SoF1_GEM): Lysine biosynthesis
Organism: an organism or community that the file does not name
5 reactions and 3 genes.
The model file names no subsystems; reactions are grouped by the subsystem or pathway that their identifiers have in BiGG, VMH, KEGG or MetaCyc, so a group may be only a fragment of its pathway.

1. E N-acetyl-L,L-diaminopimelate aminotransferase, EC 2.6.1.-
   L-Glutamate + N-Acetyl-L-2-amino-6-oxopimelate <=> 2-Oxoglutarate + N6-Acetyl-LL-2,6-diaminoheptanedioate  (cytosol)
   Genes: AAFOLC_05205
   Rhea 25315, 25316; KEGG R04467; MetaNetX MNXR95434

2. AACT
   Acetyl-CoA + 2-Oxoglutarate + H2O + 2 H+ <=> Coenzyme A + 2 Hydroxybutane 1 2 4 tricarboxylate C7H7O7  (cytosol)
   Genes: AAFOLC_06685

3. HCITI
   2 Hydroxybutane 1 2 4 tricarboxylate C7H7O7 <=> Homoisocitrate C7H7O7  (cytosol)

4. HICITD
   Homoisocitrate C7H7O7 + Nicotinamide adenine dinucleotide <=> 2 Oxoadipate + CO2 + 3 H+ + Nicotinamide adenine dinucleotide - reduced  (cytosol)
   Genes: AAFOLC_06685

5. Dihydrodipicolinate reductase (NADH) reversible, EC 1.3.1.26
   2,3-Dihydrodipicolinate + H+ + Nicotinamide adenine dinucleotide - reduced => Nicotinamide adenine dinucleotide + 2,3,4,5-Tetrahydrodipicolinate  (cytosol)
   Genes: AAFOLC_05785
   MetaNetX MNXR134417

Genes: AAFOLC_06685, AAFOLC_05205, AAFOLC_05785